AGORA2 Salmonella enterica subsp enterica serovar Agona str 33 A 05: Vitamin B6 metabolism
Organism: Salmonella enterica subsp enterica serovar Agona str 33 A 05
15 reactions and 22 genes.

reaction | equation | compartment | EC | gene rule | PMID
E4PD: Erythrose 4-phosphate dehydrogenase | D-Erythrose 4-phosphate + H2O + NAD+ <=> 4-Phospho-D-erythronate + 2 H+ + NADH | cytosol | 1.2.1.72 | (SA33_RS19695 or SA33_RS18000) or (SA33_RS07835 or WP_000218338.1) | -
PERD: Erythronate 4-phosphate (4per) dehydrogenase | 4-Phospho-D-erythronate + NAD+ <=> H+ + NADH + 2-Oxo-3-hydroxy-4-phosphobutanoate | cytosol | 1.1.1.290 | 1265616.3.2965_3.peg | -
OHPBAT: O-Phospho-4-hydroxy-L-threonine:2-oxoglutarate aminotransferase | L-glutamate + 2-Oxo-3-hydroxy-4-phosphobutanoate <=> 2-Oxoglutarate + O-Phospho-4-hydroxy-L-threonine | cytosol | 2.6.1.52 | 1265616.3.2331.peg | -
4HTHRS: 4-Hydroxy-L-threonine synthase | H2O + O-Phospho-4-hydroxy-L-threonine => 4-Hydroxy-L-threonine + phosphate | cytosol | 4.2.3.1 | SA33_RS25570 or WP_000781110.1 | -
PHTHRDH: NAD-dependent threonine 4-phosphate dehydrogenase | NAD+ + O-Phospho-4-hydroxy-L-threonine <=> 2-Amino-3-oxo-4-phosphonooxybutyrate + H+ + NADH | cytosol | 1.1.1.262 | 1265616.3.380_6.peg | -
AMOPBHL: 4-hydroxythreonine-4-phosphate dehydrogenase | 2-Amino-3-oxo-4-phosphonooxybutyrate + H+ => 3-Amino-2-oxopropyl phosphate + CO2 | cytosol | 1.1.1.262 | WP_000448751.1 or SA33_RS24490 or SA33_RS08405 | -
PDX5PSYN: pyridoxine 5-phosphate synthase | 3-Amino-2-oxopropyl phosphate + 1-deoxy-D-xylulose 5-phosphate => 2 H2O + H+ + Pyridoxine 5-phosphate + phosphate | cytosol | 2.6.99.2 | 1265616.3.3689.peg | -
PDX5PO: Pyridoxine 5-Phosphate Oxidase | O2 + Pyridoxine 5-phosphate => Hydrogen peroxide + Pyridoxal 5-phosphate | cytosol | 1.4.3.5 | 1265616.3.511.peg | -
PYDXPP: Pyridoxal 5-Phosphate Phosphatase | H2O + Pyridoxal 5-phosphate => phosphate + Pyridoxal | cytosol | 3.1.3.74 | 1265616.3.3041_16.peg | -
PYDXK: Pyridoxal Kinase | ATP + Pyridoxal => ADP + H+ + Pyridoxal 5-phosphate | cytosol | 2.7.1.35 | 1265616.3.4482_11.peg or 1265616.3.509_11.peg | -
PDX5PO2: pyridoxine 5-phosphate oxidase (anaerboic | NAD+ + Pyridoxine 5-phosphate => H+ + NADH + Pyridoxal 5-phosphate | cytosol | 1.4.3.5 | - | -
POTOR: 4-(phosphonooxy)threonine:NAD oxidoreductase | NAD+ + O-Phospho-4-hydroxy-L-threonine <=> 3-Amino-2-oxopropyl phosphate + CO2 + NADH | cytosol | - | SA33_RS08405 or SA33_RS24490 or WP_000448751.1 | -
PYDAMK: Pyridoxamine Kinase | ATP + Pyridoxamine => ADP + H+ + Pyridoxamine 5-phosphate | cytosol | 2.7.1.35 | (SA33_RS08980 or SA33_RS26900) or (SA33_RS25565 or WP_000241685.1) | -
PYAM5POr: Pyridoxamine 5-Phosphate Oxidase | H2O + O2 + Pyridoxamine 5-phosphate => Hydrogen peroxide + Ammonium + Pyridoxal 5-phosphate | cytosol | 1.4.3.5 | SA33_RS08990 | -
PYDXNK: Pyridoxine Kinase | ATP + Pyridoxine => ADP + H+ + Pyridoxine 5-phosphate | cytosol | 2.7.1.35 | (SA33_RS08980 or SA33_RS26900) or (SA33_RS25565 or WP_000241685.1) | -